One subsystem of Model Exported from COBRA Toolbox (emilpaulitz/PCM), a genome-scale metabolic model of Arabidopsis thaliana: 3 reactions and 5 genes.

1. sulfoquinovosyl transferase, EC 2.4.1.-
   UDP-6-sulfoquinovose [chloroplast] + [GL0201] DG(18:1(9Z)/16:0), prokaryotic [chloroplastMembrane] → Uridine diphosphate [chloroplast] + H+, proton [chloroplast] + [GL0501] SQDG(18:1(9Z)/16:0), prokaryotic [chloroplastMembrane]
   Genes: NW_015951953.1_prot_XP_016491839.1_82122 or NW_015791551.1_prot_XP_016507708.1_2011

2. omega-6 fatty acid desaturase, chloroplastic, EC 1.14.19.23
   O2, oxygen [chloroplast] + 2 H+, proton [chloroplast] + 2 Reduced ferredoxin [chloroplast] + [GL0501] SQDG(18:1(9Z)/16:0), prokaryotic [chloroplastMembrane] → 2 H2O, water [chloroplast] + 2 Oxidized ferredoxin [chloroplast] + [GL0501] SQDG(18:2(9Z,12Z)/16:0), prokaryotic [chloroplastMembrane]
   Genes: LOC107759483 or LOC107809769

3. sn-2 acyl-lipid omega-3 desaturase, chloroplastic, EC 1.14.19.35
   O2, oxygen [chloroplast] + 2 H+, proton [chloroplast] + 2 Reduced ferredoxin [chloroplast] + [GL0501] SQDG(18:2(9Z,12Z)/16:0), prokaryotic [chloroplastMembrane] → 2 H2O, water [chloroplast] + 2 Oxidized ferredoxin [chloroplast] + [GL0501] SQDG(18:3(9Z,12Z,15Z)/16:0), prokaryotic [chloroplastMembrane]
   Genes: NW_015863602.1_prot_XP_016515722.1_28039
   Evidence: PMID 15545277

Subsystem: sulfolipid synthesis, prokaryotic pathway